One subsystem of Path2Models BMID000000142771, a genome-scale metabolic model of Helicobacter pylori Puno135: 38 reactions and 34 genes.
The model assigns no subsystems; reactions are grouped by the KEGG pathway of their KEGG reaction, so a group may be only a fragment of its pathway. Arrows are two-way because the pipeline did not curate directions.

1. ATP:UMP phosphotransferase, EC 2.7.4.14, 2.7.4.22, 2.7.4.25, 2.7.4.4
   UDP + ADP <=> ATP + UMP(2-)  (intracellular)
   Genes: HPPN135_03830

2. Uridine 5'-monophosphate phosphohydrolase, EC 3.1.3.1, 3.1.3.2, 3.1.3.25, 3.1.3.31, 3.1.3.5, 3.1.4.16
   H2O + UMP(2-) <=> uridine + phosphate  (intracellular)
   Genes: HPPN135_04595

3. orotidine-5'-phosphate carboxy-lyase (UMP-forming), EC 4.1.1.23
   H(+) + orotidine 5'-phosphate(3-) <=> CO(2) + UMP(2-)  (intracellular)
   Genes: HPPN135_00025

4. (S)-dihydroorotate:fumarate oxidoreductase, EC 1.3.98.1
   orotate + succinate(2-) <=> (S)-dihydroorotate + fumarate(2-)  (intracellular)
   Genes: HPPN135_02230

5. (S)-dihydroorotate amidohydrolase, EC 3.5.2.3
   H2O + (S)-dihydroorotate <=> H(+) + N-carbamoyl-L-aspartate(2-)  (intracellular)
   Genes: HPPN135_01375 or HPPN135_02865

6. carbamoyl-phosphate:L-aspartate carbamoyltransferase, EC 2.1.3.2
   H(+) + N-carbamoyl-L-aspartate(2-) + phosphate <=> carbamoyl phosphate(2-) + L-aspartate(1-)  (intracellular)
   Genes: HPPN135_01865

7. hydrogen-carbonate:L-glutamine amido-ligase (ADP-forming, carbamate-phosphorylating), EC 6.3.5.5
   H2O + 2 ATP + L-glutamine zwitterion + bicarbonate <=> 2 H(+) + carbamoyl phosphate(2-) + 2 ADP + L-glutamate + phosphate  (intracellular)
   Genes: HPPN135_04540 or HPPN135_06345

8. UTP:L-glutamine amido-ligase (ADP-forming), EC 6.3.4.2
   2 H(+) + CTP(3-) + ADP + L-glutamate + phosphate <=> UTP (3-) + H2O + ATP + L-glutamine zwitterion  (intracellular)
   Genes: HPPN135_01775

9. UTP:RNA uridylyltransferase, EC 2.7.7.48, 2.7.7.52, 2.7.7.6
   diphosphate(3-) + A 3'-phosphopolynucleotide <=> UTP (3-) + A 3'-phosphopolynucleotide  (intracellular)
   Genes: HPPN135_03825 or HPPN135_06140 or HPPN135_06635

10. polyribonucleotide:phosphate uridylyltransferase, EC 2.7.7.8
   UDP + A 3'-phosphopolynucleotide <=> A 3'-phosphopolynucleotide + phosphate  (intracellular)
   Genes: HPPN135_06225

11. CTP:RNA cytidylyltransferase (DNA-directed), EC 2.7.7.48, 2.7.7.6
   A 3'-phosphopolynucleotide + CTP(3-) <=> diphosphate(3-) + A 3'-phosphopolynucleotide  (intracellular)
   Genes: HPPN135_03825 or HPPN135_06140 or HPPN135_06635

12. polyribonucleotide:phosphate cytidylyltransferase, EC 2.7.7.8
   CDP + A 3'-phosphopolynucleotide <=> A 3'-phosphopolynucleotide + phosphate  (intracellular)
   Genes: HPPN135_06225

13. Orotidine-5'-phosphate:diphosphate phospho-alpha-D-ribosyl-transferase, EC 2.4.2.10
   orotate + 5-phosphoribosyl diphosphate <=> diphosphate(3-) + orotidine 5'-phosphate(3-)  (intracellular)
   Genes: HPPN135_06460

14. Deoxycytidine triphosphate:DNA deoxynucleotidyltransferase (DNA-directed), EC 2.7.7.7
   diphosphate(3-) + DNA <=> dCTP(3-) + DNA  (intracellular)
   Genes: HPPN135_02175 or HPPN135_02455 or HPPN135_03515 or HPPN135_06310 or HPPN135_06410 or HPPN135_07380 or HPPN135_07435 or HPPN135_07820

15. ATP:dCDP phosphotransferase, EC 2.7.4.6
   H(+) + ATP + dCDP <=> dCTP(3-) + ADP  (intracellular)
   Genes: HPPN135_01000

16. dCTP aminohydrolase, EC 3.5.4.13, 3.5.4.14
   H(+) + H2O + dCTP(3-) <=> NH4(+) + dUTP(3-)  (intracellular)
   Genes: HPPN135_05530

17. dUTP nucleotidohydrolase, EC 3.6.1.19, 3.6.1.23
   H2O + dUTP(3-) <=> H(+) + diphosphate(3-) + dUMP  (intracellular)
   Genes: HPPN135_04275

18. 5,10-methylenetetrahydrofolate,NADPH:dUMP C-methyltransferase, EC 2.1.1.148
   H(+) + (6R)-5,10-methylenetetrahydrofolate + dUMP + NADPH <=> dTMP + NADP(+) + (6S)-5,6,7,8-tetrahydrofolate  (intracellular)
   Genes: HPPN135_07730

19. ATP:dTMP phosphotransferase, EC 2.7.4.12, 2.7.4.9
   dTDP + ADP <=> dTMP + ATP  (intracellular)
   Genes: HPPN135_07460

20. Thymidylate 5'-phosphohydrolase, EC 3.1.3.35, 3.1.3.5
   H2O + dTMP <=> thymidine + phosphate  (intracellular)
   Genes: HPPN135_04595

21. NADPH:oxidized-thioredoxin oxidoreductase, EC 1.6.4.5, 1.8.1.9
   H(+) + thioredoxin disulfide + NADPH <=> thioredoxin + NADP(+)  (intracellular)
   Genes: HPPN135_04060 or HPPN135_05965

22. 2'-Deoxyuridine 5'-diphosphate:oxidized-thioredoxin 2'-oxidoreductase, EC 1.17.4.1
   thioredoxin + UDP <=> thioredoxin disulfide + H2O + dUDP  (intracellular)
   Genes: HPPN135_03340 or HPPN135_05565

23. ATP:dUDP phosphotransferase, EC 2.7.4.6
   H(+) + ATP + dUDP <=> dUTP(3-) + ADP  (intracellular)
   Genes: HPPN135_01000

24. ATP:dUMP phosphotransferase, EC 2.7.4.14, 2.7.4.22, 2.7.4.25, 2.7.4.4, 2.7.4.9, 2.7.4.-
   dUDP + ADP <=> dUMP + ATP  (intracellular)
   Genes: HPPN135_07460

25. 2'-Deoxycytidine diphosphate:oxidized-thioredoxin 2'-oxidoreductase, EC 1.17.4.1
   thioredoxin + CDP <=> thioredoxin disulfide + H2O + dCDP  (intracellular)
   Genes: HPPN135_03340 or HPPN135_05565

26. deoxythymidine triphosphate:DNA deoxynucleotidyltransferase (DNA-directed), EC 2.7.7.7
   diphosphate(3-) + DNA <=> dTTP(3-) + DNA  (intracellular)
   Genes: HPPN135_02175 or HPPN135_02455 or HPPN135_03515 or HPPN135_06310 or HPPN135_06410 or HPPN135_07380 or HPPN135_07435 or HPPN135_07820

27. ATP:dTDP phosphotransferase, EC 2.7.4.6
   H(+) + dTDP + ATP <=> dTTP(3-) + ADP  (intracellular)
   Genes: HPPN135_01000

28. CTP aminohydrolase, EC 3.5.4.13
   H(+) + H2O + CTP(3-) <=> UTP (3-) + NH4(+)  (intracellular)
   Genes: HPPN135_05530

29. UTP:ammonia ligase (ADP-forming), EC 6.3.4.2
   2 H(+) + CTP(3-) + ADP + phosphate <=> UTP (3-) + NH4(+) + ATP  (intracellular)
   Genes: HPPN135_01775

30. ATP:UDP phosphotransferase, EC 2.7.4.6
   H(+) + UDP + ATP <=> UTP (3-) + ADP  (intracellular)
   Genes: HPPN135_01000

31. (S)-dihydroorotate:quinone oxidoreductase, EC 1.3.5.2
   orotate + a quinol <=> a quinone + (S)-dihydroorotate  (intracellular)
   Genes: HPPN135_02230

32. (S)-dihydroorotate:NAD+ oxidoreductase, EC 1.3.1.14, 1.3.3.2, 1.3.99.11
   H(+) + NADH(2-) + orotate <=> (S)-dihydroorotate + NAD(+)  (intracellular)
   Genes: HPPN135_02230

33. ATP:CDP phosphotransferase, EC 2.7.4.3, 2.7.4.6
   H(+) + CDP + ATP <=> CTP(3-) + ADP  (intracellular)
   Genes: HPPN135_01000

34. Cytidine-5'-monophosphate phosphohydrolase, EC 3.1.3.1, 3.1.3.2, 3.1.3.5
   H2O + CMP <=> cytidine + phosphate  (intracellular)
   Genes: HPPN135_04595

35. 2'-Deoxycytidine 5'-monophosphate phosphohydrolase, EC 3.1.3.-, 3.1.3.5
   H2O + dCMP(2-) <=> 2'-deoxycytidine + phosphate  (intracellular)
   Genes: HPPN135_04595

36. deoxyuridine:orthophosphate 2-deoxy-D-ribosyltransferase, EC 2.4.2.1, 2.4.2.2, 2.4.2.23, 2.4.2.4
   2'-deoxyuridine + phosphate <=> uracil + 2-deoxy-alpha-D-ribose 1-phosphate(2-)  (intracellular)
   Genes: HPPN135_06045

37. 2',3'-Cyclic UMP 3'-nucleotidohydrolase, EC 3.1.4.16
   H2O + 2',3'-cyclic UMP <=> H(+) + 3'-UMP  (intracellular)
   Genes: HPPN135_00530

38. 2',3'-Cyclic CMP 3'-nucleotidohydrolase, EC 3.1.4.16
   H2O + 2',3'-cyclic CMP <=> H(+) + 3'-CMP  (intracellular)
   Genes: HPPN135_00530

Subsystem: Pyrimidine metabolism